One subsystem of SRR9275499.asm1 (Gibbons-Lab/2021_microbiome_course_data), a genome-scale metabolic model of an organism or community that the file does not name: 3 reactions and 2 genes.
The model file names no subsystems; reactions are grouped by the subsystem or pathway that their identifiers have in BiGG, VMH, KEGG or MetaCyc, so a group may be only a fragment of its pathway.

- N-Acetyl-D-glucosamine 1-phosphate + UTP + H+ -> Diphosphate + UDP-N-acetyl-D-glucosamine in the cytosol. UDP-N-acetylglucosamine diphosphorylase, encoded by k141_14_49.
- Phosphoenolpyruvate + UDP-N-acetyl-D-glucosamine -> Phosphate + UDP-N-acetyl-3-O-(1-carboxyvinyl)-D-glucosamine in the cytosol. UDP-N-acetylglucosamine 1-carboxyvinyltransferase, encoded by k141_94_18.
- Undecaprenyl-diphospho-N-acetylmuramoyl-L-alanyl-gamma-D-glutamyl-L-lysyl-D-alanyl-D-alanine + UDP-N-acetyl-D-glucosamine <-> Undecaprenyl-diphospho-N-acetylmuramoyl-(N-acetylglucosamine)-L-alanyl-gamma-D-glutamyl-L-lysyl-D-alanyl-D-alanine + UDP + H+ in the cytosol. UDP-N-acetylglucosamine-N-acetylmuramyl-(pentapeptide)pyrophosphoryl-undecaprenol N-acetylglucosamine transferase, no gene assigned.

Genes: k141_94_18, k141_14_49

Subsystem: Cell Wall/Membrane/Envelope Metabolism